165186.0 (lanl/friendlyNets): mevalonate pathway III (archaea)
Organism: uncultured Ruminococcus sp.
3 reactions.
The model file names no subsystems; reactions are grouped by the subsystem or pathway that their identifiers have in BiGG, VMH, KEGG or MetaCyc, so a group may be only a fragment of its pathway.

reaction | equation | compartment | EC | gene rule | PMID
rxn43975_c0 | ATP + Mevalonic acid -> (3R)-5-hydroxy-3-methyl-3-(phosphonatooxy)pentanoate + ADP + H+ | cytosol | 2.7.1.185 | - | -
rxn42732_c0: (R)-mevalonate 3-phosphate 5-hosphotransferase | ATP + (3R)-5-hydroxy-3-methyl-3-(phosphonatooxy)pentanoate -> (3R)-3-methyl-3,5-bis(phosphonatooxy)pentanoate + ADP + H+ | cytosol | 2.7.1.186 | - | -
rxn41263_c0 | H+ + (3R)-3-methyl-3,5-bis(phosphonatooxy)pentanoate -> Isopentenyl phosphate + Phosphate + CO2 | cytosol | 4.1.1.110 | - | -